# Exopolysaccharide biosynthesis - Lacticaseibacillus rhamnosus Lc 705
KEGG pathway lrl00543
Organism: Lacticaseibacillus rhamnosus Lc 705 (Prokaryotes > Bacteria > Bacilli > Lacticaseibacillus)
Projected from a reference pathway through KEGG orthologs, so not all of it need apply to this organism.
Class: Metabolism > Glycan biosynthesis and metabolism

Extracellular polysaccharides or exopolysaccharides (EPS) are diverse macromolecules synthesized by microorganisms and secreted into the surrounding environment. Major parts of biofilms for bacterial communities are formed by exopolysaccharides, such as colonic acid, alginate, Psl polysaccharide, poly-N-acetyl-glucosamine and vibrio polysaccharide. Other examples of EPSs include amylovoran and stewartan in plant-pathogenic bacteria, as well as industrially used xanthan.

## Genes
* cyeE (LC705_p00041): Serine O-acetyltransferase [K00640; EC 2.3.1.30]
